FNEB7-bin-4_model_KBase_model (celawson87/reverseEcology): Fatty acid biosynthesis
Organism: an organism or community that the file does not name
25 reactions and 23 genes.
The model file names no subsystems; reactions are grouped by the subsystem or pathway that their identifiers have in BiGG, VMH, KEGG or MetaCyc, so a group may be only a fragment of its pathway.

reaction | equation | compartment | EC | gene rule | PMID
rxn05353_c0: Butyryl acyl carrier protein malonyl CoA C acyltransferasedecarboxylating oxoacyl and enoyl reducing and thioester hydrolysing | NADPH + 2 H+ + But-2-enoyl-[acyl-carrier protein] → NADP + Butyryl-ACP | cytosol_0 | 1.3.1.10 | FNEB7-bin-4.genome.CDS.4396 | -
rxn05346_c0: butyryl acyl carrier protein malonyl acyl carrier protein C acyltransferase decarboxylating | Butyryl-ACP + Malonyl-acyl-carrierprotein- → CO2 + 3-Oxohexanoyl-[acp] + ACP | cytosol_0 | 2.3.1.179, 2.3.1.180, 2.3.1.41 | (FNEB7-bin-4.genome.CDS.4601) and (FNEB7-bin-4.genome.CDS.3618 or FNEB7-bin-4.genome.CDS.4599) | -
rxn05337_c0: (3R)-3-Hydroxyhexanoyl-[acyl-carrier-protein]:NADP+ oxidoreductase | NADP + D-3-Hydroxyhexanoyl-[acp] ⇌ NADPH + 3-Oxohexanoyl-[acp] | cytosol_0 | 1.1.1.100, 2.3.1.85, 2.3.1.86 | FNEB7-bin-4.genome.CDS.4867 or FNEB7-bin-4.genome.CDS.3324 or FNEB7-bin-4.genome.CDS.3837 or FNEB7-bin-4.genome.CDS.4903 or FNEB7-bin-4.genome.CDS.4149 or FNEB7-bin-4.genome.CDS.3998 or FNEB7-bin-4.genome.CDS.2696 or FNEB7-bin-4.genome.CDS.2693 or FNEB7-bin-4.genome.CDS.4376 or FNEB7-bin-4.genome.CDS.2794 or FNEB7-bin-4.genome.CDS.2740 or FNEB7-bin-4.genome.CDS.2789 or FNEB7-bin-4.genome.CDS.2969 or FNEB7-bin-4.genome.CDS.4101 | -
rxn05458_c0: Acyl carrier protein acetyltransferase | CoA + H+ + hexadecanoyl-acp ⇌ Palmitoyl-CoA + ACP | cytosol_0 | - | FNEB7-bin-4.genome.CDS.4598 | -
rxn05465_c0: Malonyl CoA acyl carrier protein S malonyltransferase | H+ + Malonyl-CoA + ACP ⇌ CoA + Malonyl-acyl-carrierprotein- | cytosol_0 | 2.3.1.39, 2.3.1.85, 2.3.1.86 | FNEB7-bin-4.genome.CDS.4598 | -
rxn05350_c0: hexanoyl acyl carrier protein malonyl acyl carrier protein C acyltransferase decarboxylating | H+ + Hexanoyl-ACP + Malonyl-acyl-carrierprotein- → CO2 + 3-oxooctanoyl-acp + ACP | cytosol_0 | 2.3.1.179, 2.3.1.180, 2.3.1.41 | (FNEB7-bin-4.genome.CDS.4601) and (FNEB7-bin-4.genome.CDS.4599 or FNEB7-bin-4.genome.CDS.3618) | -
rxn05341_c0: (3R)-3-Hydroxyoctanoyl-[acyl-carrier-protein]:NADP+ oxidoreductase | NADP + (R)-3-Hydroxyoctanoyl-[acyl-carrier protein] ⇌ NADPH + H+ + 3-oxooctanoyl-acp | cytosol_0 | 1.1.1.100, 2.3.1.85, 2.3.1.86 | FNEB7-bin-4.genome.CDS.4101 or FNEB7-bin-4.genome.CDS.2969 or FNEB7-bin-4.genome.CDS.2789 or FNEB7-bin-4.genome.CDS.2794 or FNEB7-bin-4.genome.CDS.2740 or FNEB7-bin-4.genome.CDS.4376 or FNEB7-bin-4.genome.CDS.2693 or FNEB7-bin-4.genome.CDS.2696 or FNEB7-bin-4.genome.CDS.3998 or FNEB7-bin-4.genome.CDS.4149 or FNEB7-bin-4.genome.CDS.4903 or FNEB7-bin-4.genome.CDS.3837 or FNEB7-bin-4.genome.CDS.3324 or FNEB7-bin-4.genome.CDS.4867 | -
rxn05349_c0: acetyl-CoA:[acyl-carrier-protein] S-acetyltransferase | Acetyl-CoA + ACP ⇌ CoA + Acetyl-ACP | cytosol_0 | 2.3.1.179, 2.3.1.180, 2.3.1.38 | (FNEB7-bin-4.genome.CDS.3618 or FNEB7-bin-4.genome.CDS.4599) and (FNEB7-bin-4.genome.CDS.4601) | -
rxn05347_c0: Acyl acyl carrier protein malonyl acyl carrier protein C acyltransferase decarboxylating | Malonyl-acyl-carrierprotein- + Acetyl-ACP → CO2 + Acetoacetyl-ACP + ACP | cytosol_0 | 2.3.1.179, 2.3.1.180, 2.3.1.41 | (FNEB7-bin-4.genome.CDS.3618 or FNEB7-bin-4.genome.CDS.4599) and (FNEB7-bin-4.genome.CDS.4601) | -
rxn05339_c0: (3R)-3-Hydroxybutanoyl-[acyl-carrier protein]:NADP+ oxidoreductase | NADP + (R)-3-Hydroxybutanoyl-[acyl-carrier protein] ⇌ NADPH + Acetoacetyl-ACP | cytosol_0 | 1.1.1.100, 2.3.1.85, 2.3.1.86 | FNEB7-bin-4.genome.CDS.3998 or FNEB7-bin-4.genome.CDS.2696 or FNEB7-bin-4.genome.CDS.4867 or FNEB7-bin-4.genome.CDS.3324 or FNEB7-bin-4.genome.CDS.3837 or FNEB7-bin-4.genome.CDS.4903 or FNEB7-bin-4.genome.CDS.4149 or FNEB7-bin-4.genome.CDS.2740 or FNEB7-bin-4.genome.CDS.2794 or FNEB7-bin-4.genome.CDS.2789 or FNEB7-bin-4.genome.CDS.2969 or FNEB7-bin-4.genome.CDS.4101 or FNEB7-bin-4.genome.CDS.2693 or FNEB7-bin-4.genome.CDS.4376 | -
rxn05348_c0: Decanoyl acyl carrier protein malonyl acyl carrier protein C acyltransferase decarboxylating | Decanoyl-ACP + Malonyl-acyl-carrierprotein- → CO2 + 3-oxododecanoyl-acp + ACP | cytosol_0 | 2.3.1.179, 2.3.1.180, 2.3.1.41 | (FNEB7-bin-4.genome.CDS.4601) and (FNEB7-bin-4.genome.CDS.4599 or FNEB7-bin-4.genome.CDS.3618) | -
rxn05340_c0: (3R)-3-Hydroxydodecanoyl-[acyl-carrier-protein]:NADP+ oxidoreductase | NADP + D-3-Hydroxydodecanoyl-[acp] ⇌ NADPH + 3-oxododecanoyl-acp | cytosol_0 | 1.1.1.100, 2.3.1.85, 2.3.1.86 | FNEB7-bin-4.genome.CDS.2789 or FNEB7-bin-4.genome.CDS.2740 or FNEB7-bin-4.genome.CDS.2794 or FNEB7-bin-4.genome.CDS.4101 or FNEB7-bin-4.genome.CDS.2969 or FNEB7-bin-4.genome.CDS.4376 or FNEB7-bin-4.genome.CDS.2693 or FNEB7-bin-4.genome.CDS.3998 or FNEB7-bin-4.genome.CDS.2696 or FNEB7-bin-4.genome.CDS.3324 or FNEB7-bin-4.genome.CDS.3837 or FNEB7-bin-4.genome.CDS.4867 or FNEB7-bin-4.genome.CDS.4149 or FNEB7-bin-4.genome.CDS.4903 | -
rxn05345_c0: dodecanoyl acyl carrier protein malonyl acyl carrier protein C acyltransferase decarboxylating | Dodecanoyl-ACP + Malonyl-acyl-carrierprotein- → CO2 + 3-oxotetradecanoyl-acp + ACP | cytosol_0 | 2.3.1.179, 2.3.1.180, 2.3.1.41 | (FNEB7-bin-4.genome.CDS.4599 or FNEB7-bin-4.genome.CDS.3618) and (FNEB7-bin-4.genome.CDS.4601) | -
rxn05342_c0: 3R 3 Hydroxytetradecanoyl acyl carrier protein NADP oxidoreductase | NADP + HMA ⇌ NADPH + 3-oxotetradecanoyl-acp | cytosol_0 | 1.1.1.100, 2.3.1.85, 2.3.1.86 | FNEB7-bin-4.genome.CDS.4376 or FNEB7-bin-4.genome.CDS.2693 or FNEB7-bin-4.genome.CDS.4101 or FNEB7-bin-4.genome.CDS.2969 or FNEB7-bin-4.genome.CDS.2789 or FNEB7-bin-4.genome.CDS.2740 or FNEB7-bin-4.genome.CDS.2794 or FNEB7-bin-4.genome.CDS.4149 or FNEB7-bin-4.genome.CDS.4903 or FNEB7-bin-4.genome.CDS.3324 or FNEB7-bin-4.genome.CDS.3837 or FNEB7-bin-4.genome.CDS.4867 or FNEB7-bin-4.genome.CDS.2696 or FNEB7-bin-4.genome.CDS.3998 | -
rxn05344_c0: Tetradecanoyl acyl carrier protein malonyl acyl carrier protein C acyltransferase decarboxylating | Myristoyl-ACP + Malonyl-acyl-carrierprotein- → CO2 + 3-oxohexadecanoyl-acp + ACP | cytosol_0 | 2.3.1.179, 2.3.1.180, 2.3.1.41 | (FNEB7-bin-4.genome.CDS.4601) and (FNEB7-bin-4.genome.CDS.4599 or FNEB7-bin-4.genome.CDS.3618) | -
rxn05336_c0: (3R)-3-Hydroxypalmitoyl-[acyl-carrier-protein]:NADP+ oxidoreductase | NADP + R-3-hydroxypalmitoyl-acyl-carrierprotein- ⇌ NADPH + 3-oxohexadecanoyl-acp | cytosol_0 | 1.1.1.100, 2.3.1.85, 2.3.1.86 | FNEB7-bin-4.genome.CDS.3998 or FNEB7-bin-4.genome.CDS.2696 or FNEB7-bin-4.genome.CDS.4867 or FNEB7-bin-4.genome.CDS.3837 or FNEB7-bin-4.genome.CDS.3324 or FNEB7-bin-4.genome.CDS.4149 or FNEB7-bin-4.genome.CDS.4903 or FNEB7-bin-4.genome.CDS.2794 or FNEB7-bin-4.genome.CDS.2740 or FNEB7-bin-4.genome.CDS.2789 or FNEB7-bin-4.genome.CDS.2969 or FNEB7-bin-4.genome.CDS.4101 or FNEB7-bin-4.genome.CDS.2693 or FNEB7-bin-4.genome.CDS.4376 | -
rxn05343_c0: Octanoyl acyl carrier protein malonyl acyl carrier protein C acyltransferase decarboxylating | Octanoyl-ACP + Malonyl-acyl-carrierprotein- → CO2 + 3-oxodecanoyl-acp + ACP | cytosol_0 | 2.3.1.179, 2.3.1.180, 2.3.1.41 | (FNEB7-bin-4.genome.CDS.3618 or FNEB7-bin-4.genome.CDS.4599) and (FNEB7-bin-4.genome.CDS.4601) | -
rxn05338_c0: (3R)-3-Hydroxydecanoyl-[acyl-carrier-protein]:NADP+ oxidoreductase | NADP + (R)-3-Hydroxydecanoyl-[acyl-carrier protein] ⇌ NADPH + H+ + 3-oxodecanoyl-acp | cytosol_0 | 1.1.1.100, 2.3.1.85, 2.3.1.86 | FNEB7-bin-4.genome.CDS.2696 or FNEB7-bin-4.genome.CDS.3998 or FNEB7-bin-4.genome.CDS.4149 or FNEB7-bin-4.genome.CDS.4903 or FNEB7-bin-4.genome.CDS.3837 or FNEB7-bin-4.genome.CDS.3324 or FNEB7-bin-4.genome.CDS.4867 or FNEB7-bin-4.genome.CDS.4101 or FNEB7-bin-4.genome.CDS.2969 or FNEB7-bin-4.genome.CDS.2789 or FNEB7-bin-4.genome.CDS.2794 or FNEB7-bin-4.genome.CDS.2740 or FNEB7-bin-4.genome.CDS.4376 or FNEB7-bin-4.genome.CDS.2693 | -
rxn05351_c0: Tetradecanoyl acyl carrier protein malonyl CoA C acyltransferasedecarboxylating oxoacyl and enoyl reducing and thioester hydrolysing | NADPH + 2 H+ + (2E)-Tetradecenoyl-[acp] → NADP + Myristoyl-ACP | cytosol_0 | 1.3.1.10, 2.3.1.85 | FNEB7-bin-4.genome.CDS.4396 | -
rxn05356_c0: Decanoyl acyl carrier protein malonyl CoA C acyltransferasedecarboxylating oxoacyl and enoyl reducing and thioester hydrolysing | NADPH + 2 H+ + (2E)-Decenoyl-[acp] → NADP + Decanoyl-ACP | cytosol_0 | 1.3.1.10, 2.3.1.85 | FNEB7-bin-4.genome.CDS.4396 | -
rxn05357_c0: Hexanoyl acyl carrier protein oxoacyl and enoyl reducing and thioester hydrolysing | NADPH + H+ + (2E)-Hexenoyl-[acp] → NADP + Hexanoyl-ACP | cytosol_0 | 1.3.1.10, 1.3.1.39, 2.3.1.85 | FNEB7-bin-4.genome.CDS.4396 | -
rxn00947_c0: Palmitate:CoA ligase (AMP-forming) | ATP + CoA + Palmitate → PPi + AMP + H+ + Palmitoyl-CoA | cytosol_0 | 6.2.1.3 | FNEB7-bin-4.genome.CDS.2998 or FNEB7-bin-4.genome.CDS.4815 or FNEB7-bin-4.genome.CDS.3759 or FNEB7-bin-4.genome.CDS.4829 | -
rxn05354_c0: Hexadecanoyl acyl carrier protein malonyl CoA C acyltransferasedecarboxylating oxoacyl and enoyl reducing and thioester hydrolysing | NADPH + H+ + (2E)-Hexadecenoyl-[acp] → NADP + hexadecanoyl-acp | cytosol_0 | 1.3.1.10, 2.3.1.85 | FNEB7-bin-4.genome.CDS.4396 | -
rxn05355_c0: Dodecanoyl acyl carrier protein malonyl CoA C acyltransferasedecarboxylating oxoacyl and enoyl reducing and thioester hydrolysing | NADPH + 2 H+ + (2E)-Dodecenoyl-[acp] → NADP + Dodecanoyl-ACP | cytosol_0 | 1.3.1.10, 1.3.1.39, 2.3.1.85 | FNEB7-bin-4.genome.CDS.4396 | -
rxn05352_c0: Octanoyl acyl carrier protein malonyl CoA C acyltransferasedecarboxylating oxoacyl and enoyl reducing and thioester hydrolysing | NADPH + H+ + (2E)-Octenoyl-[acp] → NADP + Octanoyl-ACP | cytosol_0 | 1.3.1.10, 1.3.1.39, 2.3.1.85 | FNEB7-bin-4.genome.CDS.4396 | -